638302.3 (emmamglass/ProbioticsAndWomensHealth): Phenylalanine, tyrosine and tryptophan biosynthesis
Organism: Centipeda flueggei ATCC 43531
22 reactions and 25 genes.
The model file names no subsystems; reactions are grouped by the subsystem or pathway that their identifiers have in BiGG, VMH, KEGG or MetaCyc, so a group may be only a fragment of its pathway.
Gene identifiers with a prefix, such as selo:AXE86_04275, appear to be sequence matches in KEGG and can belong to other species.

1. L-Arogenate hydro-lyase (decarboxylating), EC 4.2.1.51, 4.2.1.91
   Pretyrosine + H+ -> CO2 + L-Phenylalanine + H2O  (cytosol)
   Genes: selo:AXE86_04275 or pci:PCH70_10990 or eic:NT01EI_3690 or ipo:Ilyop_1568

2. Dahpsyn-Rxn.N, EC 2.5.1.54, 4.1.2.15
   H2O + Phosphoenolpyruvate + D-Erythrose4-phosphate -> DAHP + Phosphate  (cytosol)
   Genes: selo:AXE86_04270 or selo:AXE86_09940

3. 3-Dehydroquinate-Synthase-Rxn.D, EC 4.2.3.4
   DAHP -> 5-Dehydroquinate + Phosphate  (cytosol)
   Genes: selo:AXE86_08690

4. L-quinate:NADP+ 3-oxidoreductase, EC 1.1.1.282
   Quinate + NADP <-> NADPH + H+ + 5-Dehydroquinate  (cytosol)
   Genes: bprs:CK3_17120

5. L-Quinate:Nad+ 3-Oxidoreductase, EC 1.1.1.24, 1.1.1.282
   Quinate + NAD <-> 5-Dehydroquinate + NADH + H+  (cytosol)
   Genes: bprs:CK3_17120

6. 3-DEHYDROQUINATE-DEHYDRATASE-RXN, EC 4.2.1.10
   5-Dehydroquinate <-> H2O + 3-Dehydroshikimate  (cytosol)
   Genes: sele:ADJ74_10525

7. shikimate:NAD+ 3-oxidoreductase, EC 1.1.1.-, 1.1.1.282
   NAD + Shikimate <-> 3-Dehydroshikimate + NADH + H+  (cytosol)
   Genes: bprs:CK3_17120

8. Shikimate 5-Dehydrogenase, EC 1.1.1.25, 1.1.1.282
   NADP + Shikimate <-> NADPH + H+ + 3-Dehydroshikimate  (cytosol)
   Genes: bprs:CK3_17120 or sele:ADJ74_08850

9. ATP:shikimate 3-phosphotransferase, EC 2.7.1.71
   Shikimate + ATP <-> ADP + H+ + 3-phosphoshikimate  (cytosol)
   Genes: selo:AXE86_08685

10. 3-Phosphoshikimate 1-Carboxyvinyltransferase, EC 2.5.1.19
   3-phosphoshikimate + Phosphoenolpyruvate -> 5-O--1-Carboxyvinyl-3-phosphoshikimate + Phosphate  (cytosol)
   Genes: selo:AXE86_10950

11. Chorismate Synthase, EC 4.2.3.5
   5-O--1-Carboxyvinyl-3-phosphoshikimate -> Phosphate + Chorismate  (cytosol)
   Genes: selo:AXE86_08680

12. ANS, EC 4.1.3.27
   Chorismate + L-Glutamine -> Anthranilate + Pyruvate + L-Glutamate + H+  (cytosol)
   Genes: selo:AXE86_01035 or selo:AXE86_01030

13. ANPRT, EC 2.4.2.18
   Anthranilate + PRPP -> PPi + H+ + N-5-phosphoribosyl-anthranilate  (cytosol)
   Genes: sele:ADJ74_00790 or daa:AKL17_1428

14. Pra Isomerase, EC 5.3.1.24
   N-5-phosphoribosyl-anthranilate <-> 1-(2-carboxyphenylamino)-1-deoxyribulose 5-phosphate  (cytosol)
   Genes: sele:ADJ74_08295

15. 1-(2-Carboxyphenylamino)-1-deoxy-D-ribulose-5-phosphate, EC 4.1.1.48
   H+ + 1-(2-carboxyphenylamino)-1-deoxyribulose 5-phosphate -> H2O + CO2 + Indoleglycerol phosphate  (cytosol)
   Genes: sele:ADJ74_08300

16. (1S,2R)-1-C-(Indol-3-Yl)Glycerol 3-Phosphate D-Glyceraldehyde-3-Phosphate-Lyase, EC 4.1.2.8, 4.2.1.20
   Indoleglycerol phosphate <-> indol + Glyceraldehyde3-phosphate  (cytosol)
   Genes: sele:ADJ74_08305 or sele:ADJ74_08310

17. L-Serine hydro-lyase (adding indoleglycerol-phosphate), EC 4.2.1.122, 4.2.1.20
   L-Serine + indol -> L-Tryptophan + H2O  (cytosol)
   Genes: sele:ADJ74_08305 or sele:ADJ74_08310

18. Chorismate Pyruvate-Lyase (Amino-Accepting; Anthranilate-Forming), EC 4.1.3.27
   NH3 + Chorismate -> H2O + Pyruvate + H+ + Anthranilate  (cytosol)
   Genes: selo:AXE86_01035 or selo:AXE86_01030

19. Chorismate Mutase, EC 5.4.99.5
   Chorismate -> Prephenate  (cytosol)
   Genes: selo:AXE86_02685

20. Prephenate Dehydratase, EC 4.2.1.51, 4.2.1.91
   Prephenate + H+ -> Phenylpyruvate + H2O + CO2  (cytosol)
   Genes: selo:AXE86_04275 or pci:PCH70_10990 or eic:NT01EI_3690 or ipo:Ilyop_1568

21. L-arogenate:2-oxoglutarate aminotransferase, EC 2.6.1.57, 2.6.1.78
   Oxaloacetate + Pretyrosine <-> L-Aspartate + Prephenate  (cytosol)
   Genes: sele:ADJ74_09385 or mdv:C5Q96_00430

22. Prephenate Dehydrogenase, EC 1.3.1.12
   NAD + Prephenate -> NADH + CO2 + p-hydroxyphenylpyruvate  (cytosol)
   Genes: sele:ADJ74_00320

Genes: selo:AXE86_04275, pci:PCH70_10990, eic:NT01EI_3690, ipo:Ilyop_1568, sele:ADJ74_08295, selo:AXE86_10950, selo:AXE86_04270, selo:AXE86_09940, selo:AXE86_08685, sele:ADJ74_09385, mdv:C5Q96_00430, selo:AXE86_01035, selo:AXE86_01030, sele:ADJ74_00320, selo:AXE86_08680, selo:AXE86_02685, sele:ADJ74_08305, sele:ADJ74_08310, selo:AXE86_08690, bprs:CK3_17120, sele:ADJ74_08850, sele:ADJ74_00790, daa:AKL17_1428, sele:ADJ74_10525, sele:ADJ74_08300